pentose phosphate pathway (non-oxidative branch) in an organism or community that the file does not name
Subsystem of agita_genomic (mishakula-group/Dechloromonas_agitata_GSM), a genome-scale metabolic model of an organism or community that the file does not name. It holds 14 reactions and 3 genes.

reaction | equation | compartment | EC | gene rule | PMID
rxn33862_c0: Ribulose Phosphate 3 Epimerase | L-ribulose-5-phosphate-c0 <-> L-Xylulose 5-phosphate-c0 | cytosol | 5.1.3.1 | NZ_KI912532_1_1704640_1705329 | -
rxn00777_c0: D-ribose-5-phosphate aldose-ketose-isomerase | ribose-5-phosphate <-> D-Ribulose5-phosphate-c0 | cytosol | 5.3.1.6 | NZ_KI912532_1_293822_293160 | -
RPE: D-Ribulose-5-phosphate 3-epimerase | D-Ribulose5-phosphate-c0 <-> D-Xylulose5-phosphate-c0 | cytosol | 5.1.3.1 | NZ_KI912532_1_1704640_1705329 | -
rxn00785_c0: D-Fructose 6-phosphate:D-glyceraldehyde-3-phosphate glycolaldehyde transferase | D-fructose-6-phosphate + Glyceraldehyde3-phosphate-c0 <-> D-Xylulose5-phosphate-c0 + D-Erythrose4-phosphate-c0 | cytosol | 2.2.1.1 | NZ_KI912532_1_315123_317075 | -
rxn01333_c0: sedoheptulose-7-phosphate:D-glyceraldehyde-3-phosphate glyceronetransferase | Glyceraldehyde3-phosphate-c0 + Sedoheptulose7-phosphate-c0 <-> D-fructose-6-phosphate + D-Erythrose4-phosphate-c0 | cytosol | 2.2.1.2 | - | -
rxn15271_c0: beta-D-Fructose 6-phosphate:D-glyceraldehyde-3-phosphate glycolaldehyde transferase | Glyceraldehyde3-phosphate-c0 + beta-D-Fructose 6-phosphate-c0 <-> D-Xylulose5-phosphate-c0 + D-Erythrose4-phosphate-c0 | cytosol | 2.2.1.1 | NZ_KI912532_1_315123_317075 | -
rxn01200_c0: Sedoheptulose-7-phosphate:D-glyceraldehyde-3-phosphate glycolaldehyde transferase | Glyceraldehyde3-phosphate-c0 + Sedoheptulose7-phosphate-c0 <-> ribose-5-phosphate + D-Xylulose5-phosphate-c0 | cytosol | 2.2.1.1 | NZ_KI912532_1_315123_317075 | -
rxn04443_c0: sedoheptulose-7-phosphate:D-glyceraldehyde-3-phosphate glycolaldehydetransferase | ribose-5-phosphate + Aminofructose 6-phosphate <-> Sedoheptulose7-phosphate-c0 + Iminoerythrose 4-phosphate | cytosol | 2.2.1.1 | NZ_KI912532_1_315123_317075 | -
rxn15630_c0: sedoheptulose-7-phosphate:D-glyceraldehyde-3-phosphate glycolaldehydetransferase | Aminofructose 6-phosphate + alpha-D-Ribose 5-phosphate-c0 <-> Sedoheptulose7-phosphate-c0 + Iminoerythrose 4-phosphate | cytosol | 2.2.1.1 | NZ_KI912532_1_315123_317075 | -
rxn04678_c0: D-Sedoheptulose-7-phosphate:thiamin diphosphate glycolaldehydetransferase | TPP-c0 + Sedoheptulose7-phosphate-c0 <-> ribose-5-phosphate + 2-(1,2-Dihydroxyethyl)-TPP | cytosol | 2.2.1.1 | NZ_KI912532_1_315123_317075 | -
rxn04676_c0: D-xylulose-5-phosphate:thiamin diphosphate glycolaldehydetransferase | TPP-c0 + D-Xylulose5-phosphate-c0 <-> Glyceraldehyde3-phosphate-c0 + 2-(1,2-Dihydroxyethyl)-TPP | cytosol | 2.2.1.1 | NZ_KI912532_1_315123_317075 | -
rxn15640_c0: D-Sedoheptulose-7-phosphate:thiamin diphosphate glycolaldehydetransferase | TPP-c0 + Sedoheptulose7-phosphate-c0 <-> 2-(1,2-Dihydroxyethyl)-TPP + alpha-D-Ribose 5-phosphate-c0 | cytosol | 2.2.1.1 | NZ_KI912532_1_315123_317075 | -
rxn15114_c0: D-ribose-5-phosphate aldose-ketose-isomerase | alpha-D-Ribose 5-phosphate-c0 <-> D-Ribulose5-phosphate-c0 | cytosol | 5.3.1.6 | NZ_KI912532_1_293822_293160 | -
rxn15228_c0: Sedoheptulose-7-phosphate:D-glyceraldehyde-3-phosphate glycolaldehyde transferase | Glyceraldehyde3-phosphate-c0 + Sedoheptulose7-phosphate-c0 <-> D-Xylulose5-phosphate-c0 + alpha-D-Ribose 5-phosphate-c0 | cytosol | 2.2.1.1 | NZ_KI912532_1_315123_317075 | -